AGORA2 Escherichia coli KTE144: Plant polysaccharide degradation
Organism: Escherichia coli KTE144
6 reactions and 5 genes.

reaction | equation | compartment | EC | gene rule | PMID
UDP-apiose:apigenin 7-O-beta-D-glucoside 2-O-beta-D-apiofuranosyltransferase | Apigenin 7-O-beta-D-glucoside + UDP-apiose <-> Apigenin 7-O-[beta-D-apiosyl-(1->2)-beta-D-glucoside] + H+ + UDP | cytosol | - | A1YY_RS21275 | -
ATP:L-arabinose 1-phosphotransferase | L-arabinose + ATP <-> ADP + beta-L-Arabinose 1-phosphate | cytosol | - | A1YY_RS03565 or WP_001600787.1 | -
a-galactosidase (melibiose) | H2O + Melibiose -> D-Galactose + D-glucose | cytosol | 3.2.1.22 | A1YY_RS02520 | -
a-galactosidase (stachyose) | H2O + Stachyose <-> D-Galactose + Raffinose | cytosol | 3.2.1.22 | A1YY_RS02520 | -
Raffinose galactohydrolase | H2O + Raffinose -> D-Galactose + Sucrose | cytosol | 3.2.1.22 | A1YY_RS02520 | -
Vicianin hydrolase | Benzaldehyde cyanohydrin + Vicianose <-> H2O + (R)-Vicianin | cytosol | - | A1YY_RS04610 | -